Generic genome-scale metabolic model of Homo sapiens (QuantitativeBiology/ai-hackathon-humangem): Formation and hydrolysis of cholesterol esters
Organism: Homo sapiens
179 reactions and 4 genes.

reaction | equation | compartment | EC | gene rule | PMID
cholesterol-ester plasma pool to cholesterol-ester-10,13,16,19-docosa conversion | cholesterol-ester plasma pool → 0.0001 cholesterol-ester-10,13,16,19-docosa + 0.0001 cholesterol-ester-10,13,16-docosa + 0.0001 cholesterol-ester-10-hepta + 0.0001 cholesterol-ester-11,14,17-eico + 0.0001 cholesterol-ester-11,14-eicosa + 0.0001 cholesterol-ester-11-docose + 0.0001 cholesterol-ester-11-eico + 0.0001 cholesterol-ester-12,15,18,21-tetracosa + 0.0001 cholesterol-ester-13,16,19-doco + 0.0001 cholesterol-ester-13,16-docosa + 0.0001 cholesterol-ester-13-docose + 0.0001 cholesterol-ester-13-eicose + 0.0001 cholesterol-ester-13-octade + 0.0001 cholesterol-ester-15-tetra + 0.0041 cholesterol-ester-4,7,10,13,16,19-doco + 0.0001 cholesterol-ester-4,7,10,13,16-docosa + 0.0071 cholesteryl (5Z,8Z,11Z,14Z,17Z)-eicosapentaenoate + 0.0001 cholesterol-ester-5,8,11-eico + 0.0001 cholesterol-ester-5-tetra + 0.0001 cholesterol-ester-6,9,12,15,18,21-tetra + 0.0001 cholesterol-ester-6,9,12,15,18-tetraco + 0.0001 cholesterol-ester-6,9,12,15-octa + 0.0001 cholesterol-ester-6,9-octa + 0.0001 cholesterol-ester-7,10,13,16,19-docosa + 0.0001 cholesterol-ester-7,10,13,16-docosa + 0.0406 cholesterol-ester-7-hexa + 0.0001 cholesterol-ester-7-octade + 0.0001 cholesterol-ester-7-tetrade + 0.0001 cholesterol-ester-8,11,14,17-eico + 0.0001 cholesterol-ester-8,11-eico + 0.0001 cholesterol-ester-9,12,15,18,21-tetra + 0.0001 cholesterol-ester-9,12,15,18-tetraco + 0.0001 cholesterol-ester-9-eicose + 0.0001 cholesterol-ester-9-heptade + 0.0001 cholesterol-ester-9-octa + 0.0001 cholesterol-ester-9-tetrade + 0.0518 cholesterol-ester-arach + 0.0001 cholesterol-ester-cis-vac + 0.005 cholesterol-ester-dihomo-gamma + 0.0001 cholesterol-ester-docosa + 0.0001 cholesterol-ester-eico + 0.0001 cholesterol-ester-gamma-lin + 0.0001 cholesterol-ester-heneico + 0.0001 cholesterol-ester-hepta + 0.0001 cholesterol-ester-hexacosa + 0.0001 cholesterol-ester-hexecose + 0.0001 cholesterol-ester-laur + 0.5254 cholesterol-ester-lin + 0.0061 cholesterol-ester-linolen + 0.0081 cholesterol-ester-myrist + 0.0001 cholesterol-ester-nanode + 0.1958 cholesterol-ester-ol + 0.138 cholesterol-ester-palm + 0.0001 cholesterol-ester-palmn + 0.0001 cholesterol-ester-penta + 0.0132 cholesterol-ester-stea + 0.0001 cholesterol-ester-tetraco + 0.0001 cholesterol-ester-trico + 0.0001 cholesterol-ester-tridec | lysosome | - | - | -
Steryl-ester acylhydrolase | cholesterol-ester-10,13,16,19-docosa + H2O → 10,13,16,19-docosatetraenoic acid + cholesterol + H+ | lysosome | 3.1.1.13 | LIPA or CEL | -
Steryl-ester acylhydrolase | cholesterol-ester-10,13,16-docosa + H2O → (10Z,13Z,16Z)-docosatrienoic acid + cholesterol + H+ | lysosome | 3.1.1.13 | LIPA or CEL | -
Steryl-ester acylhydrolase | cholesterol-ester-10-hepta + H2O → (10Z)-heptadecenoic acid + cholesterol + H+ | lysosome | 3.1.1.13 | LIPA or CEL | -
Steryl-ester acylhydrolase | cholesterol-ester-11,14,17-eico + H2O → (11Z,14Z,17Z)-eicosatrienoic acid + cholesterol + H+ | lysosome | 3.1.1.13 | LIPA or CEL | -
Steryl-ester acylhydrolase | cholesterol-ester-11,14-eicosa + H2O → (11Z,14Z)-eicosadienoic acid + cholesterol + H+ | lysosome | 3.1.1.13 | LIPA or CEL | -
Steryl-ester acylhydrolase | cholesterol-ester-11-docose + H2O → cholesterol + cis-cetoleic acid + H+ | lysosome | 3.1.1.13 | LIPA or CEL | -
Steryl-ester acylhydrolase | cholesterol-ester-11-eico + H2O → cholesterol + cis-gondoic acid + H+ | lysosome | 3.1.1.13 | LIPA or CEL | -
Steryl-ester acylhydrolase | cholesterol-ester-12,15,18,21-tetracosa + H2O → 12,15,18,21-tetracosatetraenoic acid + cholesterol + H+ | lysosome | 3.1.1.13 | LIPA or CEL | -
Steryl-ester acylhydrolase | cholesterol-ester-13,16,19-doco + H2O → 13,16,19-docosatrienoic acid + cholesterol + H+ | lysosome | 3.1.1.13 | LIPA or CEL | -
Steryl-ester acylhydrolase | cholesterol-ester-13,16-docosa + H2O → (13Z,16Z)-docosadienoic acid + cholesterol + H+ | lysosome | 3.1.1.13 | LIPA or CEL | -
Steryl-ester acylhydrolase | cholesterol-ester-13-docose + H2O → cholesterol + cis-erucic acid + H+ | lysosome | 3.1.1.13 | LIPA or CEL | -
Steryl-ester acylhydrolase | cholesterol-ester-13-eicose + H2O → (13Z)-eicosenoic acid + cholesterol + H+ | lysosome | 3.1.1.13 | LIPA or CEL | -
Steryl-ester acylhydrolase | cholesterol-ester-13-octade + H2O → (13Z)-octadecenoic acid + cholesterol + H+ | lysosome | 3.1.1.13 | LIPA or CEL | -
Steryl-ester acylhydrolase | cholesterol-ester-15-tetra + H2O → cholesterol + H+ + nervonic acid | lysosome | 3.1.1.13 | LIPA or CEL | -
Steryl-ester acylhydrolase | cholesterol-ester-4,7,10,13,16,19-doco + H2O → cholesterol + DHA + H+ | lysosome | 3.1.1.13 | LIPA or CEL | -
Steryl-ester acylhydrolase | cholesterol-ester-4,7,10,13,16-docosa + H2O → (4Z,7Z,10Z,13Z,16Z)-DPA + cholesterol + H+ | lysosome | 3.1.1.13 | LIPA or CEL | -
Steryl-ester acylhydrolase | cholesteryl (5Z,8Z,11Z,14Z,17Z)-eicosapentaenoate + H2O → cholesterol + EPA + H+ | lysosome | 3.1.1.13 | LIPA or CEL | -
Steryl-ester acylhydrolase | cholesterol-ester-5,8,11-eico + H2O → cholesterol + H+ + mead acid | lysosome | 3.1.1.13 | LIPA or CEL | -
Steryl-ester acylhydrolase | cholesterol-ester-5-tetra + H2O → cholesterol + H+ + physeteric acid | lysosome | 3.1.1.13 | LIPA or CEL | -
Steryl-ester acylhydrolase | cholesterol-ester-6,9,12,15,18,21-tetra + H2O → (6Z,9Z,12Z,15Z,18Z,21Z)-THA + cholesterol + H+ | lysosome | 3.1.1.13 | LIPA or CEL | -
Steryl-ester acylhydrolase | cholesterol-ester-6,9,12,15,18-tetraco + H2O → (6Z,9Z,12Z,15Z,18Z)-TPA + cholesterol + H+ | lysosome | 3.1.1.13 | LIPA or CEL | -
Steryl-ester acylhydrolase | cholesterol-ester-6,9,12,15-octa + H2O → cholesterol + H+ + stearidonic acid | lysosome | 3.1.1.13 | LIPA or CEL | -
Steryl-ester acylhydrolase | cholesterol-ester-6,9-octa + H2O → (6Z,9Z)-octadecadienoic acid + cholesterol + H+ | lysosome | 3.1.1.13 | LIPA or CEL | -
Steryl-ester acylhydrolase | cholesterol-ester-7,10,13,16,19-docosa + H2O → cholesterol + DPA + H+ | lysosome | 3.1.1.13 | LIPA or CEL | -
Steryl-ester acylhydrolase | cholesterol-ester-7,10,13,16-docosa + H2O → adrenic acid + cholesterol + H+ | lysosome | 3.1.1.13 | LIPA or CEL | -
Steryl-ester acylhydrolase | cholesterol-ester-7-hexa + H2O → 7-palmitoleic acid + cholesterol + H+ | lysosome | 3.1.1.13 | LIPA or CEL | -
Steryl-ester acylhydrolase | cholesterol-ester-7-octade + H2O → (7Z)-octadecenoic acid + cholesterol + H+ | lysosome | 3.1.1.13 | LIPA or CEL | -
Steryl-ester acylhydrolase | cholesterol-ester-7-tetrade + H2O → (7Z)-tetradecenoic acid + cholesterol + H+ | lysosome | 3.1.1.13 | LIPA or CEL | -
Steryl-ester acylhydrolase | cholesterol-ester-8,11,14,17-eico + H2O → cholesterol + H+ + omega-3-arachidonic acid | lysosome | 3.1.1.13 | LIPA or CEL | -
Steryl-ester acylhydrolase | cholesterol-ester-8,11-eico + H2O → 8,11-eicosadienoic acid + cholesterol + H+ | lysosome | 3.1.1.13 | LIPA or CEL | -
Steryl-ester acylhydrolase | cholesterol-ester-9,12,15,18,21-tetra + H2O → (9Z,12Z,15Z,18Z,21Z)-TPA + cholesterol + H+ | lysosome | 3.1.1.13 | LIPA or CEL | -
Steryl-ester acylhydrolase | cholesterol-ester-9,12,15,18-tetraco + H2O → (9Z,12Z,15Z,18Z)-TTA + cholesterol + H+ | lysosome | 3.1.1.13 | LIPA or CEL | -
Steryl-ester acylhydrolase | cholesterol-ester-9-eicose + H2O → 9-eicosenoic acid + cholesterol + H+ | lysosome | 3.1.1.13 | LIPA or CEL | -
Steryl-ester acylhydrolase | cholesterol-ester-9-heptade + H2O → 9-heptadecylenic acid + cholesterol + H+ | lysosome | 3.1.1.13 | LIPA or CEL | -
Steryl-ester acylhydrolase | cholesterol-ester-9-octa + H2O → cholesterol + elaidate + H+ | lysosome | 3.1.1.13 | LIPA or CEL | -
Steryl-ester acylhydrolase | cholesterol-ester-9-tetrade + H2O → (9E)-tetradecenoic acid + cholesterol + H+ | lysosome | 3.1.1.13 | LIPA or CEL | -
Steryl-ester acylhydrolase | cholesterol-ester-arach + H2O → arachidonate + cholesterol + H+ | lysosome | 3.1.1.13 | LIPA or CEL | 11230747, 8112342
Steryl-ester acylhydrolase | cholesterol-ester-cis-vac + H2O → cholesterol + cis-vaccenic acid + H+ | lysosome | 3.1.1.13 | LIPA or CEL | -
Steryl-ester acylhydrolase | cholesterol-ester-dihomo-gamma + H2O → cholesterol + dihomo-gamma-linolenate + H+ | lysosome | 3.1.1.13 | LIPA or CEL | -
Steryl-ester acylhydrolase | cholesterol-ester-docosa + H2O → behenic acid + cholesterol + H+ | lysosome | 3.1.1.13 | LIPA or CEL | -
Steryl-ester acylhydrolase | cholesterol-ester-eico + H2O → cholesterol + eicosanoate + H+ | lysosome | 3.1.1.13 | LIPA or CEL | -
Steryl-ester acylhydrolase | cholesterol-ester-gamma-lin + H2O → cholesterol + gamma-linolenate + H+ | lysosome | 3.1.1.13 | LIPA or CEL | -
Steryl-ester acylhydrolase | cholesterol-ester-heneico + H2O → cholesterol + H+ + heneicosanoic acid | lysosome | 3.1.1.13 | LIPA or CEL | -
Steryl-ester acylhydrolase | cholesterol-ester-hepta + H2O → cholesterol + H+ + margaric acid | lysosome | 3.1.1.13 | LIPA or CEL | -
Steryl-ester acylhydrolase | cholesterol-ester-hexacosa + H2O → cerotic acid + cholesterol + H+ | lysosome | 3.1.1.13 | LIPA or CEL | -
Steryl-ester acylhydrolase | cholesterol-ester-hexecose + H2O → cholesterol + H+ + ximenic acid | lysosome | 3.1.1.13 | LIPA or CEL | -
Steryl-ester acylhydrolase | cholesterol-ester-laur + H2O → cholesterol + H+ + lauric acid | lysosome | 3.1.1.13 | LIPA or CEL | -
Steryl-ester acylhydrolase | cholesterol-ester-lin + H2O → cholesterol + H+ + linoleate | lysosome | 3.1.1.13 | LIPA or CEL | 11230747, 8112342
Steryl-ester acylhydrolase | cholesterol-ester-linolen + H2O → cholesterol + H+ + linolenate | lysosome | 3.1.1.13 | LIPA or CEL | -
Steryl-ester acylhydrolase | cholesterol-ester-myrist + H2O → cholesterol + H+ + myristic acid | lysosome | 3.1.1.13 | LIPA or CEL | -
cholesterol-ester plasma pool to cholesterol-ester-10,13,16,19-docosa conversion | cholesterol-ester plasma pool ⇌ 0.0001 cholesterol-ester-10,13,16,19-docosa + 0.0001 cholesterol-ester-10,13,16-docosa + 0.0001 cholesterol-ester-10-hepta + 0.0001 cholesterol-ester-11,14,17-eico + 0.0001 cholesterol-ester-11,14-eicosa + 0.0001 cholesterol-ester-11-docose + 0.0001 cholesterol-ester-11-eico + 0.0001 cholesterol-ester-12,15,18,21-tetracosa + 0.0001 cholesterol-ester-13,16,19-doco + 0.0001 cholesterol-ester-13,16-docosa + 0.0001 cholesterol-ester-13-docose + 0.0001 cholesterol-ester-13-eicose + 0.0001 cholesterol-ester-13-octade + 0.0001 cholesterol-ester-15-tetra + 0.0041 cholesterol-ester-4,7,10,13,16,19-doco + 0.0001 cholesterol-ester-4,7,10,13,16-docosa + 0.0071 cholesteryl (5Z,8Z,11Z,14Z,17Z)-eicosapentaenoate + 0.0001 cholesterol-ester-5,8,11-eico + 0.0001 cholesterol-ester-5-tetra + 0.0001 cholesterol-ester-6,9,12,15,18,21-tetra + 0.0001 cholesterol-ester-6,9,12,15,18-tetraco + 0.0001 cholesterol-ester-6,9,12,15-octa + 0.0001 cholesterol-ester-6,9-octa + 0.0001 cholesterol-ester-7,10,13,16,19-docosa + 0.0001 cholesterol-ester-7,10,13,16-docosa + 0.0406 cholesterol-ester-7-hexa + 0.0001 cholesterol-ester-7-octade + 0.0001 cholesterol-ester-7-tetrade + 0.0001 cholesterol-ester-8,11,14,17-eico + 0.0001 cholesterol-ester-8,11-eico + 0.0001 cholesterol-ester-9,12,15,18,21-tetra + 0.0001 cholesterol-ester-9,12,15,18-tetraco + 0.0001 cholesterol-ester-9-eicose + 0.0001 cholesterol-ester-9-heptade + 0.0001 cholesterol-ester-9-octa + 0.0001 cholesterol-ester-9-tetrade + 0.0518 cholesterol-ester-arach + 0.0001 cholesterol-ester-cis-vac + 0.005 cholesterol-ester-dihomo-gamma + 0.0001 cholesterol-ester-docosa + 0.0001 cholesterol-ester-eico + 0.0001 cholesterol-ester-gamma-lin + 0.0001 cholesterol-ester-heneico + 0.0001 cholesterol-ester-hepta + 0.0001 cholesterol-ester-hexacosa + 0.0001 cholesterol-ester-hexecose + 0.0001 cholesterol-ester-laur + 0.5254 cholesterol-ester-lin + 0.0061 cholesterol-ester-linolen + 0.0081 cholesterol-ester-myrist + 0.0001 cholesterol-ester-nanode + 0.1958 cholesterol-ester-ol + 0.138 cholesterol-ester-palm + 0.0001 cholesterol-ester-palmn + 0.0001 cholesterol-ester-penta + 0.0132 cholesterol-ester-stea + 0.0001 cholesterol-ester-tetraco + 0.0001 cholesterol-ester-trico + 0.0001 cholesterol-ester-tridec | endoplasmic reticulum | - | - | -
Steryl-ester acylhydrolase | cholesterol-ester-10,13,16,19-docosa + H2O → 10,13,16,19-docosatetraenoic acid + cholesterol + H+ | endoplasmic reticulum | 3.1.1.13 | LIPA or CEL | -
Acyl-CoA:cholesterol O-acyltransferase | cholesterol + lauroyl-CoA → cholesterol-ester-laur + CoA | endoplasmic reticulum | 2.3.1.26 | SOAT1 or SOAT2 | -
Steryl-ester acylhydrolase | cholesterol-ester-laur + H2O → cholesterol + H+ + lauric acid | endoplasmic reticulum | 3.1.1.13 | LIPA or CEL | -
Acyl-CoA:cholesterol O-acyltransferase | cholesterol + tridecanoyl-CoA → cholesterol-ester-tridec + CoA | endoplasmic reticulum | 2.3.1.26 | SOAT1 or SOAT2 | -
Steryl-ester acylhydrolase | cholesterol-ester-tridec + H2O → cholesterol + H+ + tridecylic acid | endoplasmic reticulum | 3.1.1.13 | LIPA or CEL | -
Acyl-CoA:cholesterol O-acyltransferase | cholesterol + myristoyl-CoA → cholesterol-ester-myrist + CoA | endoplasmic reticulum | 2.3.1.26 | SOAT1 or SOAT2 | -
Steryl-ester acylhydrolase | cholesterol-ester-myrist + H2O → cholesterol + H+ + myristic acid | endoplasmic reticulum | 3.1.1.13 | LIPA or CEL | -
Acyl-CoA:cholesterol O-acyltransferase | (9E)-tetradecenoyl-CoA + cholesterol → cholesterol-ester-9-tetrade + CoA | endoplasmic reticulum | 2.3.1.26 | SOAT1 or SOAT2 | -
Steryl-ester acylhydrolase | cholesterol-ester-9-tetrade + H2O → (9E)-tetradecenoic acid + cholesterol + H+ | endoplasmic reticulum | 3.1.1.13 | LIPA or CEL | -
Acyl-CoA:cholesterol O-acyltransferase | (7Z)-tetradecenoyl-CoA + cholesterol → cholesterol-ester-7-tetrade + CoA | endoplasmic reticulum | 2.3.1.26 | SOAT1 or SOAT2 | -
Steryl-ester acylhydrolase | cholesterol-ester-7-tetrade + H2O → (7Z)-tetradecenoic acid + cholesterol + H+ | endoplasmic reticulum | 3.1.1.13 | LIPA or CEL | -
Acyl-CoA:cholesterol O-acyltransferase | 5-tetradecenoyl-CoA + cholesterol → cholesterol-ester-5-tetra + CoA | endoplasmic reticulum | 2.3.1.26 | SOAT1 or SOAT2 | -
Steryl-ester acylhydrolase | cholesterol-ester-5-tetra + H2O → cholesterol + H+ + physeteric acid | endoplasmic reticulum | 3.1.1.13 | LIPA or CEL | -
Acyl-CoA:cholesterol O-acyltransferase | cholesterol + pentadecanoyl-CoA → cholesterol-ester-penta + CoA | endoplasmic reticulum | 2.3.1.26 | SOAT1 or SOAT2 | -
Steryl-ester acylhydrolase | cholesterol-ester-penta + H2O → cholesterol + H+ + pentadecylic acid | endoplasmic reticulum | 3.1.1.13 | LIPA or CEL | -
Acyl-CoA:cholesterol O-acyltransferase | cholesterol + palmitoyl-CoA → cholesterol-ester-palm + CoA | endoplasmic reticulum | 2.3.1.26 | SOAT1 or SOAT2 | 2760547, 7822296, 9242919
Steryl-ester acylhydrolase | cholesterol-ester-palm + H2O → cholesterol + H+ + palmitate | endoplasmic reticulum | 3.1.1.13 | LIPA or CEL | 11230747, 8112342
Acyl-CoA:cholesterol O-acyltransferase | 7-hexadecenoyl-CoA + cholesterol → cholesterol-ester-7-hexa + CoA | endoplasmic reticulum | 2.3.1.26 | SOAT1 or SOAT2 | -
Steryl-ester acylhydrolase | cholesterol-ester-7-hexa + H2O → 7-palmitoleic acid + cholesterol + H+ | endoplasmic reticulum | 3.1.1.13 | LIPA or CEL | -
Acyl-CoA:cholesterol O-acyltransferase | cholesterol + palmitoleoyl-CoA → cholesterol-ester-palmn + CoA | endoplasmic reticulum | 2.3.1.26 | SOAT1 or SOAT2 | 2760547, 7822296, 9242919
Steryl-ester acylhydrolase | cholesterol-ester-palmn + H2O → cholesterol + H+ + palmitolate | endoplasmic reticulum | 3.1.1.13 | LIPA or CEL | 11230747, 8112342
Acyl-CoA:cholesterol O-acyltransferase | cholesterol + heptadecanoyl-CoA → cholesterol-ester-hepta + CoA | endoplasmic reticulum | 2.3.1.26 | SOAT1 or SOAT2 | -
Steryl-ester acylhydrolase | cholesterol-ester-hepta + H2O → cholesterol + H+ + margaric acid | endoplasmic reticulum | 3.1.1.13 | LIPA or CEL | -
Acyl-CoA:cholesterol O-acyltransferase | (10Z)-heptadecenoyl-CoA + cholesterol → cholesterol-ester-10-hepta + CoA | endoplasmic reticulum | 2.3.1.26 | SOAT1 or SOAT2 | -
Steryl-ester acylhydrolase | cholesterol-ester-10-hepta + H2O → (10Z)-heptadecenoic acid + cholesterol + H+ | endoplasmic reticulum | 3.1.1.13 | LIPA or CEL | -
Acyl-CoA:cholesterol O-acyltransferase | 9-heptadecenoyl-CoA + cholesterol → cholesterol-ester-9-heptade + CoA | endoplasmic reticulum | 2.3.1.26 | SOAT1 or SOAT2 | -
Steryl-ester acylhydrolase | cholesterol-ester-9-heptade + H2O → 9-heptadecylenic acid + cholesterol + H+ | endoplasmic reticulum | 3.1.1.13 | LIPA or CEL | -
Acyl-CoA:cholesterol O-acyltransferase | cholesterol + stearoyl-CoA → cholesterol-ester-stea + CoA | endoplasmic reticulum | 2.3.1.26 | SOAT1 or SOAT2 | 2760547, 7822296, 9242919
Steryl-ester acylhydrolase | cholesterol-ester-stea + H2O → cholesterol + H+ + stearate | endoplasmic reticulum | 3.1.1.13 | LIPA or CEL | 11230747, 8112342
Acyl-CoA:cholesterol O-acyltransferase | (13Z)-octadecenoyl-CoA + cholesterol → cholesterol-ester-13-octade + CoA | endoplasmic reticulum | 2.3.1.26 | SOAT1 or SOAT2 | -
Steryl-ester acylhydrolase | cholesterol-ester-13-octade + H2O → (13Z)-octadecenoic acid + cholesterol + H+ | endoplasmic reticulum | 3.1.1.13 | LIPA or CEL | -
Acyl-CoA:cholesterol O-acyltransferase | cholesterol + cis-vaccenoyl-CoA → cholesterol-ester-cis-vac + CoA | endoplasmic reticulum | 2.3.1.26 | SOAT1 or SOAT2 | -
Steryl-ester acylhydrolase | cholesterol-ester-cis-vac + H2O → cholesterol + cis-vaccenic acid + H+ | endoplasmic reticulum | 3.1.1.13 | LIPA or CEL | -
Acyl-CoA:cholesterol O-acyltransferase | cholesterol + oleoyl-CoA → cholesterol-ester-ol + CoA | endoplasmic reticulum | 2.3.1.26 | SOAT1 or SOAT2 | 2760547, 7822296, 9242919
Steryl-ester acylhydrolase | cholesterol-ester-ol + H2O → cholesterol + H+ + oleate | endoplasmic reticulum | 3.1.1.13 | LIPA or CEL | 11230747, 8112342
Acyl-CoA:cholesterol O-acyltransferase | (9E)-octadecenoyl-CoA + cholesterol → cholesterol-ester-9-octa + CoA | endoplasmic reticulum | 2.3.1.26 | SOAT1 or SOAT2 | -
Steryl-ester acylhydrolase | cholesterol-ester-9-octa + H2O → cholesterol + elaidate + H+ | endoplasmic reticulum | 3.1.1.13 | LIPA or CEL | -
Acyl-CoA:cholesterol O-acyltransferase | (7Z)-octadecenoyl-CoA + cholesterol → cholesterol-ester-7-octade + CoA | endoplasmic reticulum | 2.3.1.26 | SOAT1 or SOAT2 | -
Steryl-ester acylhydrolase | cholesterol-ester-7-octade + H2O → (7Z)-octadecenoic acid + cholesterol + H+ | endoplasmic reticulum | 3.1.1.13 | LIPA or CEL | -
Acyl-CoA:cholesterol O-acyltransferase | (6Z,9Z)-octadecadienoyl-CoA + cholesterol → cholesterol-ester-6,9-octa + CoA | endoplasmic reticulum | 2.3.1.26 | SOAT1 or SOAT2 | -
Steryl-ester acylhydrolase | cholesterol-ester-6,9-octa + H2O → (6Z,9Z)-octadecadienoic acid + cholesterol + H+ | endoplasmic reticulum | 3.1.1.13 | LIPA or CEL | -
Acyl-CoA:cholesterol O-acyltransferase | cholesterol + nonadecanoyl-CoA → cholesterol-ester-nanode + CoA | endoplasmic reticulum | 2.3.1.26 | SOAT1 or SOAT2 | -
Steryl-ester acylhydrolase | cholesterol-ester-nanode + H2O → cholesterol + H+ + nonadecylic acid | endoplasmic reticulum | 3.1.1.13 | LIPA or CEL | -
Acyl-CoA:cholesterol O-acyltransferase | cholesterol + eicosanoyl-CoA → cholesterol-ester-eico + CoA | endoplasmic reticulum | 2.3.1.26 | SOAT1 or SOAT2 | -
Steryl-ester acylhydrolase | cholesterol-ester-eico + H2O → cholesterol + eicosanoate + H+ | endoplasmic reticulum | 3.1.1.13 | LIPA or CEL | -
Acyl-CoA:cholesterol O-acyltransferase | (13Z)-eicosenoyl-CoA + cholesterol → cholesterol-ester-13-eicose + CoA | endoplasmic reticulum | 2.3.1.26 | SOAT1 or SOAT2 | -
Steryl-ester acylhydrolase | cholesterol-ester-13-eicose + H2O → (13Z)-eicosenoic acid + cholesterol + H+ | endoplasmic reticulum | 3.1.1.13 | LIPA or CEL | -
Acyl-CoA:cholesterol O-acyltransferase | (11Z)-eicosenoyl-CoA + cholesterol → cholesterol-ester-11-eico + CoA | endoplasmic reticulum | 2.3.1.26 | SOAT1 or SOAT2 | -
Steryl-ester acylhydrolase | cholesterol-ester-11-eico + H2O → cholesterol + cis-gondoic acid + H+ | endoplasmic reticulum | 3.1.1.13 | LIPA or CEL | -
Acyl-CoA:cholesterol O-acyltransferase | 9-eicosenoyl-CoA + cholesterol → cholesterol-ester-9-eicose + CoA | endoplasmic reticulum | 2.3.1.26 | SOAT1 or SOAT2 | -
Steryl-ester acylhydrolase | cholesterol-ester-9-eicose + H2O → 9-eicosenoic acid + cholesterol + H+ | endoplasmic reticulum | 3.1.1.13 | LIPA or CEL | -
Acyl-CoA:cholesterol O-acyltransferase | (8Z,11Z)-eicosadienoyl-CoA + cholesterol → cholesterol-ester-8,11-eico + CoA | endoplasmic reticulum | 2.3.1.26 | SOAT1 or SOAT2 | -
Steryl-ester acylhydrolase | cholesterol-ester-8,11-eico + H2O → 8,11-eicosadienoic acid + cholesterol + H+ | endoplasmic reticulum | 3.1.1.13 | LIPA or CEL | -
Acyl-CoA:cholesterol O-acyltransferase | (5Z,8Z,11Z)-eicosatrienoyl-CoA + cholesterol → cholesterol-ester-5,8,11-eico + CoA | endoplasmic reticulum | 2.3.1.26 | SOAT1 or SOAT2 | -
Steryl-ester acylhydrolase | cholesterol-ester-5,8,11-eico + H2O → cholesterol + H+ + mead acid | endoplasmic reticulum | 3.1.1.13 | LIPA or CEL | -
Acyl-CoA:cholesterol O-acyltransferase | cholesterol + heneicosanoyl-CoA → cholesterol-ester-heneico + CoA | endoplasmic reticulum | 2.3.1.26 | SOAT1 or SOAT2 | -
Steryl-ester acylhydrolase | cholesterol-ester-heneico + H2O → cholesterol + H+ + heneicosanoic acid | endoplasmic reticulum | 3.1.1.13 | LIPA or CEL | -
Acyl-CoA:cholesterol O-acyltransferase | cholesterol + docosanoyl-CoA → cholesterol-ester-docosa + CoA | endoplasmic reticulum | 2.3.1.26 | SOAT1 or SOAT2 | -
Steryl-ester acylhydrolase | cholesterol-ester-docosa + H2O → behenic acid + cholesterol + H+ | endoplasmic reticulum | 3.1.1.13 | LIPA or CEL | -
Acyl-CoA:cholesterol O-acyltransferase | (13Z)-docosenoyl-CoA + cholesterol → cholesterol-ester-13-docose + CoA | endoplasmic reticulum | 2.3.1.26 | SOAT1 or SOAT2 | -
Steryl-ester acylhydrolase | cholesterol-ester-13-docose + H2O → cholesterol + cis-erucic acid + H+ | endoplasmic reticulum | 3.1.1.13 | LIPA or CEL | -
Acyl-CoA:cholesterol O-acyltransferase | (11Z)-docosenoyl-CoA + cholesterol → cholesterol-ester-11-docose + CoA | endoplasmic reticulum | 2.3.1.26 | SOAT1 or SOAT2 | -
Steryl-ester acylhydrolase | cholesterol-ester-11-docose + H2O → cholesterol + cis-cetoleic acid + H+ | endoplasmic reticulum | 3.1.1.13 | LIPA or CEL | -
Acyl-CoA:cholesterol O-acyltransferase | cholesterol + tricosanoyl-CoA → cholesterol-ester-trico + CoA | endoplasmic reticulum | 2.3.1.26 | SOAT1 or SOAT2 | -
Steryl-ester acylhydrolase | cholesterol-ester-trico + H2O → cholesterol + H+ + tricosanoic acid | endoplasmic reticulum | 3.1.1.13 | LIPA or CEL | -
Acyl-CoA:cholesterol O-acyltransferase | cholesterol + tetracosanoyl-CoA → cholesterol-ester-tetraco + CoA | endoplasmic reticulum | 2.3.1.26 | SOAT1 or SOAT2 | -
Steryl-ester acylhydrolase | cholesterol-ester-tetraco + H2O → cholesterol + H+ + lignocerate | endoplasmic reticulum | 3.1.1.13 | LIPA or CEL | -
Acyl-CoA:cholesterol O-acyltransferase | (15Z)-tetracosenoyl-CoA + cholesterol → cholesterol-ester-15-tetra + CoA | endoplasmic reticulum | 2.3.1.26 | SOAT1 or SOAT2 | -
Steryl-ester acylhydrolase | cholesterol-ester-15-tetra + H2O → cholesterol + H+ + nervonic acid | endoplasmic reticulum | 3.1.1.13 | LIPA or CEL | -
Acyl-CoA:cholesterol O-acyltransferase | cholesterol + hexacosanoyl-CoA → cholesterol-ester-hexacosa + CoA | endoplasmic reticulum | 2.3.1.26 | SOAT1 or SOAT2 | -
Steryl-ester acylhydrolase | cholesterol-ester-hexacosa + H2O → cerotic acid + cholesterol + H+ | endoplasmic reticulum | 3.1.1.13 | LIPA or CEL | -
Acyl-CoA:cholesterol O-acyltransferase | cholesterol + hexacosenoyl-CoA → cholesterol-ester-hexecose + CoA | endoplasmic reticulum | 2.3.1.26 | SOAT1 or SOAT2 | -
Steryl-ester acylhydrolase | cholesterol-ester-hexecose + H2O → cholesterol + H+ + ximenic acid | endoplasmic reticulum | 3.1.1.13 | LIPA or CEL | -
Acyl-CoA:cholesterol O-acyltransferase | cholesterol + linolenoyl-CoA → cholesterol-ester-linolen + CoA | endoplasmic reticulum | 2.3.1.26 | SOAT1 or SOAT2 | 2760547, 7822296, 9242919
Steryl-ester acylhydrolase | cholesterol-ester-linolen + H2O → cholesterol + H+ + linolenate | endoplasmic reticulum | 3.1.1.13 | LIPA or CEL | 11230747, 8112342
Acyl-CoA:cholesterol O-acyltransferase | (6Z,9Z,12Z,15Z)-octadecatetraenoyl-CoA + cholesterol → cholesterol-ester-6,9,12,15-octa + CoA | endoplasmic reticulum | 2.3.1.26 | SOAT1 or SOAT2 | -
Steryl-ester acylhydrolase | cholesterol-ester-6,9,12,15-octa + H2O → cholesterol + H+ + stearidonic acid | endoplasmic reticulum | 3.1.1.13 | LIPA or CEL | -
Acyl-CoA:cholesterol O-acyltransferase | (8Z,11Z,14Z,17Z)-eicosatetraenoyl-CoA + cholesterol → cholesterol-ester-8,11,14,17-eico + CoA | endoplasmic reticulum | 2.3.1.26 | SOAT1 or SOAT2 | -
Steryl-ester acylhydrolase | cholesterol-ester-8,11,14,17-eico + H2O → cholesterol + H+ + omega-3-arachidonic acid | endoplasmic reticulum | 3.1.1.13 | LIPA or CEL | -
Acyl-CoA:cholesterol O-acyltransferase | (5Z,8Z,11Z,14Z,17Z)-eicosapentaenoyl-CoA + cholesterol → cholesteryl (5Z,8Z,11Z,14Z,17Z)-eicosapentaenoate + CoA | endoplasmic reticulum | 2.3.1.26 | SOAT1 or SOAT2 | -
Steryl-ester acylhydrolase | cholesteryl (5Z,8Z,11Z,14Z,17Z)-eicosapentaenoate + H2O → cholesterol + EPA + H+ | endoplasmic reticulum | 3.1.1.13 | LIPA or CEL | -
Acyl-CoA:cholesterol O-acyltransferase | (7Z,10Z,13Z,16Z,19Z)-docosapentaenoyl-CoA + cholesterol → cholesterol-ester-7,10,13,16,19-docosa + CoA | endoplasmic reticulum | 2.3.1.26 | SOAT1 or SOAT2 | -
Steryl-ester acylhydrolase | cholesterol-ester-7,10,13,16,19-docosa + H2O → cholesterol + DPA + H+ | endoplasmic reticulum | 3.1.1.13 | LIPA or CEL | -
Acyl-CoA:cholesterol O-acyltransferase | (9Z,12Z,15Z,18Z,21Z)-tetracosapentaenoyl-CoA + cholesterol → cholesterol-ester-9,12,15,18,21-tetra + CoA | endoplasmic reticulum | 2.3.1.26 | SOAT1 or SOAT2 | -
Steryl-ester acylhydrolase | cholesterol-ester-9,12,15,18,21-tetra + H2O → (9Z,12Z,15Z,18Z,21Z)-TPA + cholesterol + H+ | endoplasmic reticulum | 3.1.1.13 | LIPA or CEL | -
Acyl-CoA:cholesterol O-acyltransferase | (6Z,9Z,12Z,15Z,18Z,21Z)-tetracosahexaenoyl-CoA + cholesterol → cholesterol-ester-6,9,12,15,18,21-tetra + CoA | endoplasmic reticulum | 2.3.1.26 | SOAT1 or SOAT2 | -
Steryl-ester acylhydrolase | cholesterol-ester-6,9,12,15,18,21-tetra + H2O → (6Z,9Z,12Z,15Z,18Z,21Z)-THA + cholesterol + H+ | endoplasmic reticulum | 3.1.1.13 | LIPA or CEL | -
Acyl-CoA:cholesterol O-acyltransferase | (4Z,7Z,10Z,13Z,16Z,19Z)-docosahexaenoyl-CoA + cholesterol → cholesterol-ester-4,7,10,13,16,19-doco + CoA | endoplasmic reticulum | 2.3.1.26 | SOAT1 or SOAT2 | -
Steryl-ester acylhydrolase | cholesterol-ester-4,7,10,13,16,19-doco + H2O → cholesterol + DHA + H+ | endoplasmic reticulum | 3.1.1.13 | LIPA or CEL | -
Acyl-CoA:cholesterol O-acyltransferase | (11Z,14Z,17Z)-eicosatrienoyl-CoA + cholesterol → cholesterol-ester-11,14,17-eico + CoA | endoplasmic reticulum | 2.3.1.26 | SOAT1 or SOAT2 | -
Steryl-ester acylhydrolase | cholesterol-ester-11,14,17-eico + H2O → (11Z,14Z,17Z)-eicosatrienoic acid + cholesterol + H+ | endoplasmic reticulum | 3.1.1.13 | LIPA or CEL | -
Acyl-CoA:cholesterol O-acyltransferase | 13,16,19-docosatrienoyl-CoA + cholesterol → cholesterol-ester-13,16,19-doco + CoA | endoplasmic reticulum | 2.3.1.26 | SOAT1 or SOAT2 | -
Steryl-ester acylhydrolase | cholesterol-ester-13,16,19-doco + H2O → 13,16,19-docosatrienoic acid + cholesterol + H+ | endoplasmic reticulum | 3.1.1.13 | LIPA or CEL | -
Acyl-CoA:cholesterol O-acyltransferase | 10,13,16,19-docosatetraenoyl-CoA + cholesterol → cholesterol-ester-10,13,16,19-docosa + CoA | endoplasmic reticulum | 2.3.1.26 | SOAT1 or SOAT2 | -
Acyl-CoA:cholesterol O-acyltransferase | 12,15,18,21-tetracosatetraenoyl-CoA + cholesterol → cholesterol-ester-12,15,18,21-tetracosa + CoA | endoplasmic reticulum | 2.3.1.26 | SOAT1 or SOAT2 | -
Steryl-ester acylhydrolase | cholesterol-ester-12,15,18,21-tetracosa + H2O → 12,15,18,21-tetracosatetraenoic acid + cholesterol + H+ | endoplasmic reticulum | 3.1.1.13 | LIPA or CEL | -
Acyl-CoA:cholesterol O-acyltransferase | cholesterol + linoleoyl-CoA → cholesterol-ester-lin + CoA | endoplasmic reticulum | 2.3.1.26 | SOAT1 or SOAT2 | 2760547, 7822296, 9242919
Steryl-ester acylhydrolase | cholesterol-ester-lin + H2O → cholesterol + H+ + linoleate | endoplasmic reticulum | 3.1.1.13 | LIPA or CEL | 11230747, 8112342
Acyl-CoA:cholesterol O-acyltransferase | cholesterol + gamma-linolenoyl-CoA → cholesterol-ester-gamma-lin + CoA | endoplasmic reticulum | 2.3.1.26 | SOAT1 or SOAT2 | 2760547, 7822296, 9242919
Steryl-ester acylhydrolase | cholesterol-ester-gamma-lin + H2O → cholesterol + gamma-linolenate + H+ | endoplasmic reticulum | 3.1.1.13 | LIPA or CEL | 11230747, 8112342
Acyl-CoA:cholesterol O-acyltransferase | cholesterol + dihomo-gamma-linolenoyl-CoA → cholesterol-ester-dihomo-gamma + CoA | endoplasmic reticulum | 2.3.1.26 | SOAT1 or SOAT2 | -
Steryl-ester acylhydrolase | cholesterol-ester-dihomo-gamma + H2O → cholesterol + dihomo-gamma-linolenate + H+ | endoplasmic reticulum | 3.1.1.13 | LIPA or CEL | -
Acyl-CoA:cholesterol O-acyltransferase | arachidonoyl-CoA + cholesterol → cholesterol-ester-arach + CoA | endoplasmic reticulum | 2.3.1.26 | SOAT1 or SOAT2 | 2760547, 7822296, 9242919
Steryl-ester acylhydrolase | cholesterol-ester-arach + H2O → arachidonate + cholesterol + H+ | endoplasmic reticulum | 3.1.1.13 | LIPA or CEL | 11230747, 8112342
Acyl-CoA:cholesterol O-acyltransferase | (7Z,10Z,13Z,16Z)-docosatetraenoyl-CoA + cholesterol → cholesterol-ester-7,10,13,16-docosa + CoA | endoplasmic reticulum | 2.3.1.26 | SOAT1 or SOAT2 | -
Steryl-ester acylhydrolase | cholesterol-ester-7,10,13,16-docosa + H2O → adrenic acid + cholesterol + H+ | endoplasmic reticulum | 3.1.1.13 | LIPA or CEL | -
Acyl-CoA:cholesterol O-acyltransferase | (9Z,12Z,15Z,18Z)-tetracosatetraenoyl-CoA + cholesterol → cholesterol-ester-9,12,15,18-tetraco + CoA | endoplasmic reticulum | 2.3.1.26 | SOAT1 or SOAT2 | -
Steryl-ester acylhydrolase | cholesterol-ester-9,12,15,18-tetraco + H2O → (9Z,12Z,15Z,18Z)-TTA + cholesterol + H+ | endoplasmic reticulum | 3.1.1.13 | LIPA or CEL | -
Acyl-CoA:cholesterol O-acyltransferase | (6Z,9Z,12Z,15Z,18Z)-tetracosapentaenoyl-CoA + cholesterol → cholesterol-ester-6,9,12,15,18-tetraco + CoA | endoplasmic reticulum | 2.3.1.26 | SOAT1 or SOAT2 | -
Steryl-ester acylhydrolase | cholesterol-ester-6,9,12,15,18-tetraco + H2O → (6Z,9Z,12Z,15Z,18Z)-TPA + cholesterol + H+ | endoplasmic reticulum | 3.1.1.13 | LIPA or CEL | -
Acyl-CoA:cholesterol O-acyltransferase | (4Z,7Z,10Z,13Z,16Z)-docosapentaenoyl-CoA + cholesterol → cholesterol-ester-4,7,10,13,16-docosa + CoA | endoplasmic reticulum | 2.3.1.26 | SOAT1 or SOAT2 | -
Steryl-ester acylhydrolase | cholesterol-ester-4,7,10,13,16-docosa + H2O → (4Z,7Z,10Z,13Z,16Z)-DPA + cholesterol + H+ | endoplasmic reticulum | 3.1.1.13 | LIPA or CEL | -
Acyl-CoA:cholesterol O-acyltransferase | (11Z,14Z)-eicosadienoyl-CoA + cholesterol → cholesterol-ester-11,14-eicosa + CoA | endoplasmic reticulum | 2.3.1.26 | SOAT1 or SOAT2 | -
Steryl-ester acylhydrolase | cholesterol-ester-11,14-eicosa + H2O → (11Z,14Z)-eicosadienoic acid + cholesterol + H+ | endoplasmic reticulum | 3.1.1.13 | LIPA or CEL | -
Acyl-CoA:cholesterol O-acyltransferase | (13Z,16Z)-docosadienoyl-CoA + cholesterol → cholesterol-ester-13,16-docosa + CoA | endoplasmic reticulum | 2.3.1.26 | SOAT1 or SOAT2 | -
Steryl-ester acylhydrolase | cholesterol-ester-13,16-docosa + H2O → (13Z,16Z)-docosadienoic acid + cholesterol + H+ | endoplasmic reticulum | 3.1.1.13 | LIPA or CEL | -
Acyl-CoA:cholesterol O-acyltransferase | 10,13,16-docosatrienoyl-CoA + cholesterol → cholesterol-ester-10,13,16-docosa + CoA | endoplasmic reticulum | 2.3.1.26 | SOAT1 or SOAT2 | -
Steryl-ester acylhydrolase | cholesterol-ester-10,13,16-docosa + H2O → (10Z,13Z,16Z)-docosatrienoic acid + cholesterol + H+ | endoplasmic reticulum | 3.1.1.13 | LIPA or CEL | -
Steryl-ester acylhydrolase | cholesterol-ester-tridec + H2O → cholesterol + H+ + tridecylic acid | lysosome | 3.1.1.13 | LIPA or CEL | -
Steryl-ester acylhydrolase | cholesterol-ester-penta + H2O → cholesterol + H+ + pentadecylic acid | lysosome | 3.1.1.13 | LIPA or CEL | -
Steryl-ester acylhydrolase | cholesterol-ester-palm + H2O → cholesterol + H+ + palmitate | lysosome | 3.1.1.13 | LIPA or CEL | 11230747, 8112342
Steryl-ester acylhydrolase | cholesterol-ester-palmn + H2O → cholesterol + H+ + palmitolate | lysosome | 3.1.1.13 | LIPA or CEL | -
Steryl-ester acylhydrolase | cholesterol-ester-stea + H2O → cholesterol + H+ + stearate | lysosome | 3.1.1.13 | LIPA or CEL | 11230747, 8112342
Steryl-ester acylhydrolase | cholesterol-ester-ol + H2O → cholesterol + H+ + oleate | lysosome | 3.1.1.13 | LIPA or CEL | 11230747, 8112342
Steryl-ester acylhydrolase | cholesterol-ester-nanode + H2O → cholesterol + H+ + nonadecylic acid | lysosome | 3.1.1.13 | LIPA or CEL | -
Steryl-ester acylhydrolase | cholesterol-ester-trico + H2O → cholesterol + H+ + tricosanoic acid | lysosome | 3.1.1.13 | LIPA or CEL | -
Steryl-ester acylhydrolase | cholesterol-ester-tetraco + H2O → cholesterol + H+ + lignocerate | lysosome | 3.1.1.13 | LIPA or CEL | -